One subsystem of Path2Models BMID000000140755, a genome-scale metabolic model of Treponema pallidum subsp. pertenue (strain Samoa D): 3 reactions and 2 genes.
The model assigns no subsystems; reactions are grouped by the KEGG pathway of their KEGG reaction, so a group may be only a fragment of its pathway. Arrows are two-way because the pipeline did not curate directions.

reaction | equation | compartment | EC | gene rule | PMID
Methylthioadenosine methylthioribohydrolase | adenine + 5-S-methyl-5-thio-alpha-D-ribofuranose <-> 5'-S-methyl-5'-thioadenosine + H2O | intracellular | 3.2.2.16, 3.2.2.9 | TPESAMD_0170 | -
ATP:L-methionine S-adenosyltransferase | H2O + ATP + L-methionine zwitterion <-> diphosphate(3-) + S-adenosyl-L-methionine + phosphate | intracellular | 2.5.1.6 | TPESAMD_0794 | -
S-Adenosyl-L-homocysteine homocysteinylribohydrolase | adenine + S-(5-deoxy-D-ribos-5-yl)-L-homocysteine zwitterion <-> S-adenosyl-L-homocysteine + H2O | intracellular | 3.2.2.9 | TPESAMD_0170 | -

Genes: TPESAMD_0170, TPESAMD_0794

Subsystem: Cysteine and methionine metabolism